One subsystem of SRR9220080.asm1 (Gibbons-Lab/2021_microbiome_course_data), a genome-scale metabolic model of an organism or community that the file does not name: 98 reactions and 68 genes.
The model file names no subsystems; reactions are grouped by the subsystem or pathway that their identifiers have in BiGG, VMH, KEGG or MetaCyc, so a group may be only a fragment of its pathway.

- Chorismate + L-Glutamine -> 4-amino-4-deoxychorismate + L-Glutamate in the cytosol. 4-amino-4-deoxychorismate synthase (EC 2.6.1.85), encoded by k141_16_462 or k141_80_430 or (k141_16_462 and k141_80_430).
- 4-amino-4-deoxychorismate -> 4-Aminobenzoate + H+ + Pyruvate in the cytosol. 4-aminobenzoate synthase (EC 4.1.3.38), encoded by k141_16_268 or k141_80_430.
- 4-Aminobenzoate + 6-hydroxymethyl-dihydropterin pyrophosphate -> Dihydropteroate + Diphosphate in the cytosol. Dihydropteroate synthase (EC 2.5.1.15), encoded by k141_80_26.
- ATP + Dihydropteroate + L-Glutamate -> ADP + 7,8-Dihydrofolate + H+ + Phosphate in the cytosol. Dihydrofolate synthase (EC 6.3.2.12, 6.3.2.17), encoded by k141_73_114.
- 7,8-Dihydrofolate + H+ + Nicotinamide adenine dinucleotide phosphate - reduced <-> Nicotinamide adenine dinucleotide phosphate + 5,6,7,8-Tetrahydrofolate in the cytosol. Dihydrofolate reductase (EC 1.5.1.3), encoded by k141_80_26 or k141_80_49 or k141_80_50.
- Glyceraldehyde 3-phosphate + H+ + Pyruvate -> CO2 + 1-deoxy-D-xylulose 5-phosphate in the cytosol. 1-deoxy-D-xylulose 5-phosphate synthase (EC 2.2.1.7), encoded by k141_16_49.
- 1-deoxy-D-xylulose 5-phosphate + H+ + Nicotinamide adenine dinucleotide phosphate - reduced -> 2-C-methyl-D-erythritol 4-phosphate + Nicotinamide adenine dinucleotide phosphate in the cytosol. 1-deoxy-D-xylulose reductoisomerase (EC 1.1.1.267), encoded by k141_73_196.
- 2-C-methyl-D-erythritol 4-phosphate + CTP + H+ -> 4-(cytidine 5'-diphospho)-2-C-methyl-D-erythritol + Diphosphate in the cytosol. 2-C-methyl-D-erythritol 4-phosphate cytidylyltransferase (EC 2.7.7.60), encoded by k141_80_179.
- 4-(cytidine 5'-diphospho)-2-C-methyl-D-erythritol + ATP -> 2-phospho-4-(cytidine 5'-diphospho)-2-C-methyl-D-erythritol + ADP + H+ in the cytosol. 4-(cytidine 5'-diphospho)-2-C-methyl-D-erythritol kinase (EC 2.7.1.148), encoded by k141_30_11.
- 2-phospho-4-(cytidine 5'-diphospho)-2-C-methyl-D-erythritol -> 2-C-methyl-D-erythritol 2,4-cyclodiphosphate + CMP in the cytosol. 2-C-methyl-D-erythritol 2,4-cyclodiphosphate synthase (EC 4.6.1.12), encoded by k141_16_229.
- 2-C-methyl-D-erythritol 2,4-cyclodiphosphate + Nicotinamide adenine dinucleotide - reduced -> 1-hydroxy-2-methyl-2-(E)-butenyl 4-diphosphate + H2O + Nicotinamide adenine dinucleotide in the cytosol. 2C-methyl-D-erythritol 2,4 cyclodiphosphate dehydratase, encoded by k141_73_195.
- 1-hydroxy-2-methyl-2-(E)-butenyl 4-diphosphate + H+ + Nicotinamide adenine dinucleotide - reduced -> Dimethylallyl diphosphate + H2O + Nicotinamide adenine dinucleotide in the cytosol. 1-hydroxy-2-methyl-2-(E)-butenyl 4-diphosphate reductase (dmpp) (EC 1.17.1.2), encoded by k141_16_234 or k141_73_108.
- Dimethylallyl diphosphate + Isopentenyl diphosphate -> Geranyl diphosphate + Diphosphate in the cytosol. Dimethylallyltranstransferase (EC 2.5.1.1), encoded by k141_73_49.
- Geranyl diphosphate + Isopentenyl diphosphate -> Farnesyl diphosphate + Diphosphate in the cytosol. Geranyltranstransferase (EC 2.5.1.10), encoded by k141_73_192 or k141_73_49.
- Farnesyl diphosphate + 5 Isopentenyl diphosphate -> All-trans-Octaprenyl diphosphate + 5 Diphosphate in the cytosol. Octaprenyl pyrophosphate synthase (EC 2.5.1.90), encoded by k141_73_49.
- 1,4-Dihydroxy-2-naphthoate + All-trans-Octaprenyl diphosphate -> 2-Demethylmenaquinone 8 + CO2 + H+ + Diphosphate in the cytosol. 1,4-dihydroxy-2-naphthoate octaprenyltransferase, encoded by k141_80_61.
- 2-Demethylmenaquinone 8 + S-Adenosyl-L-methionine -> S-Adenosyl-L-homocysteine + H+ + Menaquinone 8 in the cytosol. S-adenosylmethione:2-demethylmenaquinone methyltransferase, no gene assigned.
- 1,4-Dihydroxy-2-naphthoate + H+ + All-trans-Octaprenyl diphosphate -> 2-Demethylmenaquinol 8 + CO2 + Diphosphate in the cytosol. 1,4-dihydroxy-2-naphthoate octaprenyltransferase (EC 2.5.1.74), encoded by k141_80_61.
- 4-Hydroxybenzoate + All-trans-Octaprenyl diphosphate -> 3-Octaprenyl-4-hydroxybenzoate + Diphosphate in the cytosol. Hydroxybenzoate octaprenyltransferase (EC 2.5.1.39), no gene assigned.
- 3-Octaprenyl-4-hydroxybenzoate + H+ -> 2-Octaprenylphenol + CO2 in the cytosol. Octaprenyl-hydroxybenzoate decarboxylase (EC 4.1.1.98), no gene assigned.
- 2-Octaprenylphenol + 0.5 O2 -> 2-Octaprenyl-6-hydroxyphenol in the cytosol. 2-Octaprenylphenol hydroxylase, encoded by k141_80_342.
- Farnesyl diphosphate + 8 Isopentenyl diphosphate + H+ -> 8 Diphosphate + Undecaprenyl diphosphate in the cytosol. Undecaprenyl diphosphate synthase (EC 2.5.1.31), encoded by k141_73_192 or (k141_73_192 and k141_73_49).
- 1-hydroxy-2-methyl-2-(E)-butenyl 4-diphosphate + H+ + Nicotinamide adenine dinucleotide - reduced -> H2O + Isopentenyl diphosphate + Nicotinamide adenine dinucleotide in the cytosol. 1-hydroxy-2-methyl-2-(E)-butenyl 4-diphosphate reductase (ipdp) (EC 1.17.1.2), encoded by k141_16_234 or k141_73_108.
- ATP + L-Cysteine + 1-deoxy-D-xylulose 5-phosphate + L-Tyrosine -> 4-Hydroxy-benzyl alcohol + 4-Methyl-5-(2-phosphoethyl)-thiazole + L-Alanine + AMP + CO2 + H2O + H+ + Diphosphate in the cytosol. Thiazole phosphate synthesis, encoded by k141_16_279 or k141_80_376 or k141_80_377 or (k141_16_279 and k141_80_376) or (k141_16_279 and k141_80_375 and k141_80_377).
- 2-Methyl-4-amino-5-hydroxymethylpyrimidine diphosphate + 4-Methyl-5-(2-phosphoethyl)-thiazole + H+ -> Diphosphate + Thiamin monophosphate in the cytosol. Thiamine-phosphate diphosphorylase (EC 2.5.1.3), encoded by k141_16_339 or k141_73_184.
- ATP + Thiamin monophosphate -> ADP + Thiamine diphosphate in the cytosol. Thiamine-phosphate kinase (EC 2.7.4.16), no gene assigned.
- H2O + Thiamine diphosphate -> H+ + Phosphate + Thiamin monophosphate in the cytosol. Thiamin pyrophosphatase (EC 3.6.1.-, 3.6.1.15), encoded by k141_80_221.
- L-Alanine + Pyridoxal 5'-phosphate -> Pyridoxamine 5'-phosphate + Pyruvate in the cytosol. Alanine transaminase, encoded by k141_16_479.
- H2O + Pyridoxamine 5'-phosphate -> Phosphate + Pyridoxamine in the cytosol. Hypothetical enyme (EC 3.1.3.74), no gene assigned.
- ATP + Pyridoxamine -> ADP + H+ + Pyridoxamine 5'-phosphate in the cytosol. Pyridoxamine kinase (EC 2.7.1.35), encoded by k141_16_154.
- ATP + L-Glutamate + TRNA (Glu) -> AMP + L-Glutamyl-tRNA(Glu) + Diphosphate in the cytosol. Glutamyl-tRNA synthetase (EC 6.1.1.17, 6.1.1.24), encoded by k141_80_271.
- L-Glutamyl-tRNA(Glu) + H+ + Nicotinamide adenine dinucleotide phosphate - reduced -> L-Glutamate 1-semialdehyde + Nicotinamide adenine dinucleotide phosphate + TRNA (Glu) in the cytosol. Glutamyl-tRNA reductase (EC 1.2.1.70), no gene assigned.
- L-Glutamate 1-semialdehyde + H2O + Nicotinamide adenine dinucleotide phosphate -> L-Glutamate + 2 H+ + Nicotinamide adenine dinucleotide phosphate - reduced in the cytosol. GSEALD, no gene assigned.
- Glyceraldehyde 3-phosphate + L-Glutamine + D-Ribulose 5-phosphate <-> L-Glutamate + 3 H2O + H+ + Phosphate + Pyridoxal 5'-phosphate in the cytosol. Pyridoxal 5-phosphate synthase (EC 4.3.3.6), encoded by k141_76_101 or (k141_76_101 and k141_76_102).
- D-Alanine + Pyridoxal 5'-phosphate -> Pyridoxamine 5'-phosphate + Pyruvate in the cytosol. D-alanine transaminase, encoded by k141_16_479.
- 5-amino-1-(5-phospho-D-ribosyl)imidazole + H2O + Nicotinamide adenine dinucleotide -> 4-Amino-2-methyl-5-phosphomethylpyrimidine + 2 Formate + 3 H+ + Nicotinamide adenine dinucleotide - reduced in the cytosol. 4-amino-2-methyl-5-phosphomethylpyrimidine synthetase, encoded by k141_16_339.
- 4-Amino-2-methyl-5-phosphomethylpyrimidine + ATP -> 2-Methyl-4-amino-5-hydroxymethylpyrimidine diphosphate + ADP in the cytosol. Phosphomethylpyrimidine kinase (EC 2.7.4.7), encoded by k141_16_154 or k141_73_184.
- 5-Amino-6-(5'-phosphoribosylamino)uracil + H+ + Nicotinamide adenine dinucleotide phosphate - reduced -> 5-Amino-6-(5'-phosphoribitylamino)uracil + Nicotinamide adenine dinucleotide phosphate in the cytosol. 5-amino-6-(5-phosphoribosylamino)uracil reductase (EC 1.1.1.193), encoded by k141_80_19.
- 5-Amino-6-(5'-phosphoribitylamino)uracil + H2O -> 4-(1-D-Ribitylamino)-5-aminouracil + Phosphate in the cytosol. Pyrimidine phosphatase (EC 3.1.3.-, 3.1.3.104), encoded by k141_73_21.
- 4-(1-D-Ribitylamino)-5-aminouracil + 3,4-dihydroxy-2-butanone 4-phosphate -> 6,7-Dimethyl-8-(1-D-ribityl)lumazine + 2 H2O + Phosphate in the cytosol. Riboflavin synthase (EC 2.5.1.78, 2.5.1.9), no gene assigned.
- 2 6,7-Dimethyl-8-(1-D-ribityl)lumazine -> 4-(1-D-Ribitylamino)-5-aminouracil + Riboflavin C17H20N4O6 in the cytosol. Riboflavin synthase (EC 2.5.1.9), no gene assigned.
- ATP + Riboflavin C17H20N4O6 -> ADP + FMN C17H19N4O9P + H+ in the cytosol. Riboflavin kinase (EC 2.7.1.26), encoded by k141_80_87.
- ATP + FMN C17H19N4O9P + H+ -> Flavin adenine dinucleotide oxidized + Diphosphate in the cytosol. FMN adenylyltransferase (EC 2.7.7.2), encoded by k141_80_87.
- D-Ribulose 5-phosphate -> 3,4-dihydroxy-2-butanone 4-phosphate + Formate in the cytosol. 3,4-Dihydroxy-2-butanone-4-phosphate synthase (EC 4.1.99.12), no gene assigned.
- D-Erythrose 4-phosphate + H2O + Nicotinamide adenine dinucleotide <-> 4-Phospho-D-erythronate + 2 H+ + Nicotinamide adenine dinucleotide - reduced in the cytosol. Erythrose 4-phosphate dehydrogenase (EC 1.2.1.72), encoded by k141_73_106.
- 4-Phospho-D-erythronate + Nicotinamide adenine dinucleotide <-> H+ + Nicotinamide adenine dinucleotide - reduced + 2-Oxo-3-hydroxy-4-phosphobutanoate in the cytosol. Erythronate 4-phosphate (4per) dehydrogenase (EC 1.1.1.290), encoded by k141_73_138 or k141_80_135.
- Reduced ferredoxin + H+ + Nicotinamide adenine dinucleotide phosphate -> Oxidized ferredoxin + Nicotinamide adenine dinucleotide phosphate - reduced in the cytosol. R01195, encoded by k141_80_413.
- ATP + GDP -> AMP + H+ + Guanosine 3',5'-bis(diphosphate) in the cytosol. GDP diphosphokinase (EC 2.7.6.5), encoded by k141_73_35 or k141_73_65.
- H2O + Guanosine 3',5'-bis(diphosphate) -> GDP + Diphosphate in the cytosol. Guanosine-3',5'-bis(diphosphate) 3'-diphosphatase (EC 3.1.7.2), encoded by k141_73_35 or k141_73_65.
- Oxidized glutathione + H+ + Nicotinamide adenine dinucleotide phosphate - reduced <-> 2 Reduced glutathione + Nicotinamide adenine dinucleotide phosphate in the cytosol. Glutathione oxidoreductase (EC 1.8.1.7), no gene assigned.
- Reduced glutathione + H2O -> Cys Gly + L-Glutamate in the periplasm. Glutathione hydralase (periplasmic) (EC 3.4.19.13), no gene assigned.
- GTP + H2O -> 2-Amino-4-hydroxy-6-(erythro-1,2,3-trihydroxypropyl)dihydropteridine triphosphate + Formate + H+ in the cytosol. GTP cyclohydrolase I (EC 3.5.4.16), encoded by k141_80_27.
- 2-Amino-4-hydroxy-6-(erythro-1,2,3-trihydroxypropyl)dihydropteridine triphosphate + H2O -> Dihydroneopterin monophosphate + H+ + Diphosphate in the cytosol. Dihydroneopterin triphosphate pyrophosphatase (EC 3.6.1.67), encoded by k141_16_19 or k141_33_3 or k141_52_79.
- Dihydroneopterin monophosphate + H2O -> Dihydroneopterin + Phosphate in the cytosol. Dihydroneopterin monophosphate dephosphorylase (EC 3.6.1.-), encoded by k141_16_19 or k141_33_3 or k141_52_79 or k141_60_17.
- Dihydroneopterin <-> 6-hydroxymethyl dihydropterin + Glycolaldehyde in the cytosol. Dihydroneopterin aldolase reversible (EC 4.1.2.25), encoded by k141_80_25.
- 6-hydroxymethyl dihydropterin + ATP -> 6-hydroxymethyl-dihydropterin pyrophosphate + AMP + H+ in the cytosol. 6-hydroxymethyl-dihydropterin pyrophosphokinase (EC 2.7.6.3), encoded by k141_80_25 or k141_80_26.
- ATP + GTP -> AMP + Guanosine 3'-diphosphate 5'-triphosphate + H+ in the cytosol. GTP diphosphokinase (EC 2.7.6.5), encoded by k141_73_35 or k141_73_65.
- Guanosine 3'-diphosphate 5'-triphosphate + H2O -> GTP + Diphosphate in the cytosol. Guanosine 3'-diphosphate 5'-triphosphate 3'-diphosphatase (EC 3.1.7.2), encoded by k141_73_35.
- Guanosine 3'-diphosphate 5'-triphosphate + H2O -> H+ + Phosphate + Guanosine 3',5'-bis(diphosphate) in the cytosol. Guanosine-5'-triphosphate,3'-diphosphate diphosphatase (EC 3.6.1.11, 3.6.1.40), encoded by k141_16_207 or k141_73_257.
- 4-Methyl-5-(2-hydroxyethyl)-thiazole + ATP -> 4-Methyl-5-(2-phosphoethyl)-thiazole + ADP + H+ in the cytosol. Hydroxyethylthiazole kinase (EC 2.7.1.50), encoded by k141_73_182.
- 4-Amino-5-hydroxymethyl-2-methylpyrimidine + ATP -> 4-Amino-2-methyl-5-phosphomethylpyrimidine + ADP + H+ in the cytosol. Hydroxymethylpyrimidine kinase (ATP) (EC 2.7.1.49), encoded by k141_73_184.
- Lipoyl-AMP -> AMP + Lipoate (protein bound) in the cytosol. Lipoyl-adenylate protein ligase, encoded by k141_52_50.
- ATP + L-Threonine -> ADP + H+ + L-Threonine O-3-phosphate in the cytosol. L threonine kinase (EC 2.7.1.177), encoded by k141_80_429.
- H2O + Nicotinamide adenine dinucleotide -> AMP + 2 H+ + NMN in the cytosol. NAD diphosphatase (EC 3.6.1.22, 3.6.1.9), encoded by k141_16_540 or k141_52_44.
- ATP + H+ + NMN -> Nicotinamide adenine dinucleotide + Diphosphate in the cytosol. Nicotinamide-nucleotide adenylyltransferase (EC 2.7.7.1, 2.7.7.18), encoded by k141_16_476.
- ATP + Nicotinamide adenine dinucleotide -> ADP + H+ + Nicotinamide adenine dinucleotide phosphate in the cytosol. NAD kinase (EC 2.7.1.23), encoded by k141_16_500.
- ATP + Deamino-NAD+ + Ammonium -> AMP + H+ + Nicotinamide adenine dinucleotide + Diphosphate in the cytosol. NAD synthase (nh3) (EC 6.3.1.5, 6.3.5.1), encoded by k141_73_19.
- H2O + Nicotinamide -> Nicotinate + Ammonium in the cytosol. Nicotinamidase (EC 3.5.1.19), encoded by k141_16_395.
- ATP + H2O + Nicotinate + 5-Phospho-alpha-D-ribose 1-diphosphate -> ADP + Nicotinate D-ribonucleotide + Phosphate + Diphosphate in the cytosol. Nicotinic acid mononucleotide pyrophosphorylase (EC 6.3.4.21), encoded by k141_80_219.
- O-Succinylbenzoyl-CoA -> Coenzyme A + 1,4-Dihydroxy-2-naphthoate in the cytosol. Naphthoate synthase (EC 4.1.3.36), no gene assigned.
- Dihydroxyacetone phosphate + L-Glutamine + D-Ribulose 5-phosphate -> L-Glutamate + 3 H2O + H+ + Phosphate + Pyridoxal 5'-phosphate in the cytosol. PDBL_3, encoded by k141_76_101 and k141_76_102.
- Dihydroxyacetone phosphate + L-Glutamine + Alpha-D-Ribose 5-phosphate -> L-Glutamate + 3 H2O + H+ + Phosphate + Pyridoxal 5'-phosphate in the cytosol. PDBL_4, encoded by k141_76_101 and k141_76_102.
- 2 5-Amino-4-oxopentanoate -> 2 H2O + H+ + Porphobilinogen in the cytosol. Porphobilinogen synthase (EC 4.2.1.24), no gene assigned.
- H2O + 4 Porphobilinogen -> Hydroxymethylbilane + 4 Ammonium in the cytosol. Hydroxymethylbilane synthase (EC 2.5.1.61, 4.3.1.8), no gene assigned.
- Hydroxymethylbilane -> H2O + Uroporphyrinogen III in the cytosol. Uroporphyrinogen-III synthase (EC 4.2.1.75), no gene assigned.
- 4 H+ + Uroporphyrinogen III -> 4 CO2 + Coproporphyrinogen III in the cytosol. Uroporphyrinogen decarboxylase (uroporphyrinogen III) (EC 4.1.1.37), no gene assigned.
- Coproporphyrinogen III + 2 H+ + O2 -> 2 CO2 + 2 H2O + Protoporphyrinogen IX in the cytosol. Coproporphyrinogen oxidase (O2 required) (EC 1.3.3.3), encoded by k141_16_316.
- 1.5 O2 + Protoporphyrinogen IX -> 3 H2O + Protoporphyrin in the cytosol. Protoporphyrinogen oxidase (aerobic) (EC 1.3.3.4), no gene assigned.
- Fe2+ + Protoporphyrin -> 2 H+ + Protoheme in the cytosol. Ferrochelatase (EC 4.99.1.1), no gene assigned.
- 2 S-Adenosyl-L-methionine + Coproporphyrinogen III -> 2 CO2 + 2 5'-Deoxyadenosine + 2 L-Methionine + Protoporphyrinogen IX in the cytosol. Oxygen Independent coproporphyrinogen-III oxidase (EC 1.3.98.3, 1.3.99.22), encoded by k141_16_316.
- 5'-Deoxyadenosine + H2O -> 5'-deoxyribose + Adenine in the cytosol. 5'-deoxyadenosine nuclosidase, no gene assigned.
- ATP + Pyridoxine -> ADP + H+ + Pyridoxine 5'-phosphate in the cytosol. Pyridoxine kinase (EC 2.7.1.35), encoded by k141_16_154.
- Nicotinamide adenine dinucleotide + Pyridoxine 5'-phosphate -> H+ + Nicotinamide adenine dinucleotide - reduced + Pyridoxal 5'-phosphate in the cytosol. Pyridoxine 5'-phosphate oxidase (anaerboic, no gene assigned.
- S-Adenosyl-L-methionine + Nicotinamide adenine dinucleotide phosphate - reduced + L-Tyrosine -> P-Cresol + 5'-Deoxyadenosine + Dehydroglycine + H+ + L-Methionine + Nicotinamide adenine dinucleotide phosphate in the cytosol. Tyrosine lyase (EC 4.1.99.19), encoded by k141_80_377.
- L-Aspartate + H+ -> Beta-Alanine + CO2 in the cytosol. Aspartate 1-decarboxylase (EC 4.1.1.11, 4.1.1.15), no gene assigned.
- Beta-Alanine + ATP + (R)-Pantoate -> AMP + H+ + (R)-Pantothenate + Diphosphate in the cytosol. Pantothenate synthase (EC 6.3.2.1), encoded by k141_16_436.
- ATP + (R)-Pantothenate -> D-4'-Phosphopantothenate + ADP + H+ in the cytosol. Pantothenate kinase (EC 2.7.1.33), encoded by k141_16_9.
- D-4'-Phosphopantothenate + CTP + L-Cysteine -> N-((R)-4-Phosphopantothenoyl)-L-cysteine + CMP + H+ + Diphosphate in the cytosol. Phosphopantothenate-cysteine ligase (EC 6.3.2.5), encoded by k141_16_10.
- N-((R)-4-Phosphopantothenoyl)-L-cysteine + H+ -> CO2 + Pantetheine 4'-phosphate in the cytosol. Phosphopantothenoylcysteine decarboxylase (EC 4.1.1.36), encoded by k141_16_10.
- ATP + H+ + Pantetheine 4'-phosphate -> Dephospho-CoA + Diphosphate in the cytosol. Pantetheine-phosphate adenylyltransferase (EC 2.7.7.3), encoded by k141_16_235 or k141_80_225.
- ATP + Dephospho-CoA -> ADP + Coenzyme A + H+ in the cytosol. Dephospho-CoA kinase (EC 2.7.1.24), encoded by k141_16_235.
- L-Aspartate + Fumarate -> H+ + Iminoaspartate + Succinate in the cytosol. L-aspartate oxidase (EC 1.5.99), no gene assigned.
- Dihydroxyacetone phosphate + Iminoaspartate -> 2 H2O + Phosphate + Quinolinate in the cytosol. Quinolinate synthase (EC 2.5.1.72), no gene assigned.
- 2 H+ + 5-Phospho-alpha-D-ribose 1-diphosphate + Quinolinate -> CO2 + Nicotinate D-ribonucleotide + Diphosphate in the cytosol. Nicotinate-nucleotide diphosphorylase (carboxylating) (EC 2.4.2.19), no gene assigned.
- 3-Methyl-2-oxobutanoate + H2O + 5,10-Methylenetetrahydrofolate -> 2-Dehydropantoate + 5,6,7,8-Tetrahydrofolate in the cytosol. 3-methyl-2-oxobutanoate hydroxymethyltransferase (EC 2.1.2.11), no gene assigned.
- 2-Dehydropantoate + H+ + Nicotinamide adenine dinucleotide phosphate - reduced -> Nicotinamide adenine dinucleotide phosphate + (R)-Pantoate in the cytosol. 2-dehydropantoate 2-reductase (EC 1.1.1.169), encoded by k141_16_35 or k141_80_391 or k141_80_392.
- 4-Hydroxy-L-threonine + ATP -> ADP + H+ + O-Phospho-4-hydroxy-L-threonine in the cytosol. 4-Hydroxy-L-threonine kinase (EC 2.7.1), no gene assigned.
- H2O + O-Phospho-4-hydroxy-L-threonine -> 4-Hydroxy-L-threonine + Phosphate in the cytosol. 4-Hydroxy-L-threonine synthase (EC 4.2.3.1), encoded by k141_16_480.

Subsystem: Cofactor and Prosthetic Group Biosynthesis